L-arginine biosynthesis I (via L-ornithine) in an organism or community that the file does not name
Subsystem of akk_GCF_018847155.1 (Zhangjyfree/fast-mic-manuscript), a genome-scale metabolic model of an organism or community that the file does not name. It holds 9 reactions and 10 genes.

1. hydrogen-carbonate:L-glutamine amido-ligase (ADP-forming, carbamate-phosphorylating), EC 6.3.5.5
   H2O + 2 ATP + L-Glutamine + H2CO3 -> Phosphate + 2 H+ + 2 ADP + Carbamoylphosphate + L-Glutamate  (cytosol)
   Genes: (NZ_CP072024_1_1166 or NZ_CP072024_1_457) and NZ_CP072024_1_458
   KEGG R00575; MetaNetX MNXR96485

2. Acetyl-CoA:L-glutamate N-acetyltransferase, EC 2.3.1.1
   Acetyl-CoA + L-Glutamate -> H+ + CoA + N-Acetyl-L-glutamate  (cytosol)
   Genes: NZ_CP072024_1_1628 or NZ_CP072024_1_900
   KEGG R00259; MetaNetX MNXR95259

3. ATP:N-acetyl-L-glutamate 5-phosphotransferase, EC 2.7.2.8
   ATP + N-Acetyl-L-glutamate <-> ADP + n-acetylglutamyl-phosphate  (cytosol)
   Genes: NZ_CP072024_1_513
   KEGG R02649; MetaNetX MNXR95256

4. N-acetyl-L-glutamate-5-semialdehyde:NADP+ 5-oxidoreductase (phosphrylating), EC 1.2.1.38
   Phosphate + NADP + 2-Acetamido-5-oxopentanoate <-> H+ + NADPH + n-acetylglutamyl-phosphate  (cytosol)
   Genes: NZ_CP072024_1_1627
   KEGG R03443; MetaNetX MNXR95530

5. N2-Acetyl-L-ornithine:2-oxoglutarate aminotransferase, EC 2.6.1.11
   2-Oxoglutarate + N-Acetylornithine <-> L-Glutamate + 2-Acetamido-5-oxopentanoate  (cytosol)
   Genes: NZ_CP072024_1_859
   KEGG R02283; MetaNetX MNXR95388

6. Carbamoyl-phosphate:L-ornithine carbamoyltransferase, EC 2.1.3.3
   Carbamoylphosphate + Ornithine -> Phosphate + H+ + Citrulline  (cytosol)
   Genes: NZ_CP072024_1_1933
   KEGG R01398; MetaNetX MNXR102137

7. L-Citrulline:L-aspartate ligase (AMP-forming), EC 6.3.4.5
   ATP + L-Aspartate + Citrulline -> PPi + 2 H+ + AMP + L-Argininosuccinate  (cytosol)
   Genes: NZ_CP072024_1_1230
   MetaNetX MNXR95949

8. 2-(Nomega-L-arginino)succinate arginine-lyase (fumarate-forming), EC 4.3.2.1
   L-Argininosuccinate <-> Fumarate + L-Arginine  (cytosol)
   Genes: NZ_CP072024_1_900
   MetaNetX MNXR95948

9. rxn07456, EC 6.3.5.5
   NH3 + 2 ATP + H2CO3 -> Phosphate + 2 H+ + 2 ADP + Carbamoylphosphate  (cytosol)
   Genes: (NZ_CP072024_1_1166 or NZ_CP072024_1_457) and NZ_CP072024_1_458
   KEGG R07641; MetaNetX MNXR96486

Genes: NZ_CP072024_1_1628, NZ_CP072024_1_900, NZ_CP072024_1_1166, NZ_CP072024_1_457, NZ_CP072024_1_458, NZ_CP072024_1_1933, NZ_CP072024_1_1230, NZ_CP072024_1_859, NZ_CP072024_1_513, NZ_CP072024_1_1627